One subsystem of I49 (AGStecher/OMM12-Resource), a genome-scale metabolic model of Limosilactobacillus reuteri: 14 reactions and 1 gene.

reaction | equation | compartment | EC | gene rule | PMID
ATP:1,2-diacylglycerol 3-phosphotransferase | ATP + 1,2-Diacyl-sn-glycerol <-> ADP + 1,2-diacyl-sn-glycerol 3-phosphate | cytosol | 2.7.1.107 | QQR14293_1 | -
diacylglycerol kinase (n-C12:0) | ATP + 1,2-Diacyl-sn-glycerol didodecanoyl -> ADP + 1,2-didodecanoyl-sn-glycerol 3-phosphate | cytosol | 2.7.1.107 | QQR14293_1 | -
diacylglycerol kinase (n-C14:0) | ATP + 1,2-Diacyl-sn-glycerol ditetradecanoyl -> ADP + 1,2-ditetradecanoyl-sn-glycerol 3-phosphate | cytosol | 2.7.1.107 | QQR14293_1 | -
diacylglycerol kinase (n-C14:1) | ATP + 1,2-Diacyl-sn-glycerol ditetradec-7-enoyl -> ADP + 1,2-ditetradec-7-enoyl-sn-glycerol 3-phosphate | cytosol | 2.7.1.107 | QQR14293_1 | -
diacylglycerol kinase (n-C16:0) | ATP + 1,2-Diacyl-sn-glycerol dihexadecanoyl -> ADP + 1,2-dihexadecanoyl-sn-glycerol 3-phosphate | cytosol | 2.7.1.107 | QQR14293_1 | -
diacylglycerol kinase (n-C16:1) | ATP + 1,2-Diacyl-sn-glycerol dihexadec-9-enoyl -> ADP + 1,2-dihexadec-9-enoyl-sn-glycerol 3-phosphate | cytosol | 2.7.1.107 | QQR14293_1 | -
diacylglycerol kinase (n-C18:0) | ATP + 1,2-Diacyl-sn-glycerol dioctadecanoyl -> ADP + 1,2-dioctadecanoyl-sn-glycerol 3-phosphate | cytosol | 2.7.1.107 | QQR14293_1 | -
diacylglycerol kinase (n-C18:1) | ATP + 1,2-Diacyl-sn-glycerol dioctadec-11-enoyl -> ADP + 1,2-dioctadec-11-enoyl-sn-glycerol 3-phosphate | cytosol | 2.7.1.107 | QQR14293_1 | -
isoheptadecanoyl-Diacylglycerol kinase | ATP + 1,2-Diisoheptadecanoyl-sn-glycerol -> ADP + 1,2-diisoheptadecanoyl-sn-glycerol 3-phosphate | cytosol | 2.7.1.107 | QQR14293_1 | -
anteisoheptadecanoyl-Diacylglycerol kinase | ATP + 1,2-Dianteisoheptadecanoyl-sn-glycerol -> ADP + 1,2-dianteisoheptadecanoyl-sn-glycerol 3-phosphate | cytosol | 2.7.1.107 | QQR14293_1 | -
isotetradecanoyl-Diacylglycerol kinase | ATP + 1,2-Diisotetradecanoyl-sn-glycerol -> ADP + 1,2-diisotetradecanoyl-sn-glycerol 3-phosphate | cytosol | 2.7.1.107 | QQR14293_1 | -
isopentadecanoyl-Diacylglycerol kinase | ATP + 1,2-Diisopentadecanoyl-sn-glycerol -> ADP + 1,2-diisopentadecanoyl-sn-glycerol 3-phosphate | cytosol | 2.7.1.107 | QQR14293_1 | -
anteisopentadecanoyl-Diacylglycerol kinase | ATP + 1,2-Dianteisopentadecanoyl-sn-glycerol -> ADP + 1,2-dianteisopentadecanoyl-sn-glycerol 3-phosphate | cytosol | 2.7.1.107 | QQR14293_1 | -
isohexadecanoyl-Diacylglycerol kinase | ATP + 1,2-Diisohexadecanoyl-sn-glycerol -> ADP + 1,2-diisohexadecanoyl-sn-glycerol 3-phosphate | cytosol | 2.7.1.107 | QQR14293_1 | -

Subsystem: phosphatidate metabolism, as a signaling molecule